Pantoea.dispersa_model (LanCong07/maize): Alternate Carbon Metabolism
Organism: Pantoea dispersa
3 reactions and 1 gene.
The model file names no subsystems; reactions are grouped by the subsystem or pathway that their identifiers have in BiGG, VMH, KEGG or MetaCyc, so a group may be only a fragment of its pathway.

reaction | equation | compartment | EC | gene rule | PMID
Alcohol dehydrogenase (glycerol) | D-Glyceraldehyde + H+ + NADH <=> Glycerol + NAD+ | cytosol | 1.1.1.21, 1.1.1.72 | bin1_fa_9 | -
Aldehyde dehydrogenase (acetaldehyde, NADP) | Acetaldehyde + H2O + NADP+ => Acetate + 2 H+ + NADPH | cytosol | 1.2.1.-, 1.2.1.4, 1.2.1.5 | - | -
Alpha,alpha-trehalase (periplasm) | H2O + Trehalose => 2 D-Glucose | periplasm | 3.2.1.28 | - | -